One subsystem of model_without_propensities (StochSS/GillesPy2), a genome-scale metabolic model of Synechocystis sp. PCC 6803: 11 reactions and 34 genes.
The model file names no subsystems; reactions are grouped by the subsystem or pathway that their identifiers have in BiGG, VMH, KEGG or MetaCyc, so a group may be only a fragment of its pathway.

1. ammonia ireversible transport (periplasm)
   H+ [periplasm] + Ammonium [periplasm] → H+ [cytosplasm] + Ammonium [cytosplasm]
   Genes: sll0108 or sll0537 or sll1017

2. sulfate transport via ABC system (periplasm), EC 3.6.3.25
   ATP [cytosplasm] + H2O [cytosplasm] + Sulfate [periplasm] → ADP [cytosplasm] + H+ [cytosplasm] + Phosphate [cytosplasm] + Sulfate [cytosplasm]
   Genes: slr1452 and slr1453 and slr1454 and slr1455

3. phosphate transport via ABC system (uptake, periplasm), EC 3.6.3.27
   ATP [cytosplasm] + H2O [cytosplasm] + Phosphate [periplasm] → ADP [cytosplasm] + H+ [cytosplasm] + 2 Phosphate [cytosplasm]
   Genes: (sll0679 or sll0680 or slr1247) and (sll0681 or slr1248) and (sll0682 or slr1249) and (sll0683 or sll0684 or slr1250)

4. molybdate transport via ABC system (periplasm), EC 3.6.3.29
   ATP [cytosplasm] + H2O [cytosplasm] + Molybdate [periplasm] → ADP [cytosplasm] + H+ [cytosplasm] + Molybdate [cytosplasm] + Phosphate [cytosplasm]
   Genes: sll0738 and sll0739

5. iron (II) transport via ABC system (periplasm)
   ATP [cytosplasm] + Fe2+ [periplasm] + H2O [cytosplasm] → ADP [cytosplasm] + Fe2+ [cytosplasm] + H+ [cytosplasm] + Phosphate [cytosplasm]
   Genes: Sll1392

6. sodium transport out via proton antiport (cytoplasm to periplasm)
   H+ [periplasm] + Sodium [cytosplasm] ⇌ H+ [cytosplasm] + Sodium [periplasm]
   Genes: slr1727 or sll0273 or slr1595 or sll0689 or slr0415 or sll0556

7. magnesium (+2) transport in via P-type Atpase
   ATP [cytosplasm] + H2O [cytosplasm] + magnesium [periplasm] → ADP [cytosplasm] + H+ [cytosplasm] + magnesium [cytosplasm] + Phosphate [cytosplasm]
   Genes: slr0014 or slr1216

8. Cobalt (Co+2) ABC transporter (periplasm)
   ATP [cytosplasm] + Co2+ [cytosplasm] + H2O [cytosplasm] → ADP [cytosplasm] + Co2+ [periplasm] + H+ [cytosplasm] + Phosphate [cytosplasm]
   Genes: slr0797

9. calcium (Ca+2) transport out via proton antiport (periplasm)
   Calcium [cytosplasm] + H+ [periplasm] → Calcium [periplasm] + H+ [cytosplasm]
   Genes: slr1336

10. zinc (Zn+2) transport via ABC system (periplasm), EC 3.6.3.5
   ATP [cytosplasm] + H2O [cytosplasm] + Zinc [periplasm] → ADP [cytosplasm] + H+ [cytosplasm] + Phosphate [cytosplasm] + Zinc [cytosplasm]
   Genes: slr2043 and slr2045 and slr2044

11. Zinc (Zn+2) ABC transporter (periplasm), EC 3.6.3.5
   ATP [cytosplasm] + H2O [cytosplasm] + Zinc [cytosplasm] → ADP [cytosplasm] + H+ [cytosplasm] + Phosphate [cytosplasm] + Zinc [periplasm]
   Genes: slr0798

Subsystem: Inorganic Ion Transport and Metabolism